Pathway: Bacterial secretion system - Pseudoalteromonas sp. SD03
KEGG pathway pssd03070
Organism: Pseudoalteromonas sp. SD03 (Prokaryotes > Bacteria > other Gammaproteobacteria > Pseudoalteromonas)
The steps and any description are KEGG's general ones. This genome's genes are matched to them by orthology.
Only part of this genome's gene assignments is listed here.
Class: Environmental Information Processing > Membrane transport

[Genes]
* gspC (ABZP26_15200): general secretion pathway protein C [K02452]
* gspE (ABZP26_15190): general secretion pathway protein E [K02454; EC 7.4.2.8]
* gspG (ABZP26_15180): general secretion pathway protein G [K02456]
* secG (ABZP26_11530): preprotein translocase subunit SecG [K03075]
* secY (ABZP26_15270): preprotein translocase subunit SecY [K03076]
